TCA cycle IV (2-oxoglutarate decarboxylase) in Ectocarpus
Subsystem of 16bestgem Ectocarpus sp7, a genome-scale metabolic model of Ectocarpus. It holds 6 reactions and 24 genes.

- (S)-malate ⇌ fumarate + H2O in the cytosol. (S)-Malate hydro-lyase, encoded by (Ec_00_011370_1 and Ec_06_001140_2 and Ec_06_001140_1) or (Ec_05_006860_1) or (Ec_23_003460_1) or (Ec_25_001360_1) or (Ec_06_001140_2 and Ec_06_001140_1).
- an electron-transfer quinone + succinate ⇌ an electron-transfer quinol + fumarate in the cytosol. RXN-14971, encoded by (Ec_07_007310_1) or (Ec_21_003470_1 and Ec_21_003470_2) or (Ec_05_003640_1) or (Ec_11_000360_1) or (Ec_27_006560_1).
- D-threo-isocitrate + NADP+ ⇌ 2-oxoglutarate + CO2 + NADPH in the cytosol. IDH (ambiguous), encoded by Ec_11_003080_2 and Ec_11_003080_1.
- (S)-malate + NAD+ ⇌ oxaloacetate + NADH + H+ in the cytosol. (S)-malate:NAD+ oxidoreductase, encoded by (Ec_10_006200_1) or (Ec_19_003250_1) or (Ec_00_004290_1) or (Ec_04_006480_1) or (Ec_02_003100_1) or (Ec_10_001940_1) or (Ec_00_004290_1 and Ec_02_003100_1).
- acetyl-CoA + H2O + oxaloacetate → citrate + coenzyme A + H+ in the cytosol. Citrate oxaloacetate-lyase ((pro-3S)-CH2COO- -> acetyl-CoA), encoded by (Ec_28_003080_1) or (Ec_01_009750_1).
- succinate semialdehyde + NADP+ + H2O → succinate + NADPH + 2 H+ in the cytosol. Succinate-semialdehyde:NADP+ oxidoreductase, encoded by (Ec_07_001690_1) or (Ec_01_003210_1).